Murein Biosynthesis in an organism or community that the file does not name
Subsystem of SRR9275203.asm1 (Gibbons-Lab/2021_microbiome_course_data), a genome-scale metabolic model of an organism or community that the file does not name. It holds 11 reactions and 5 genes.
The model file names no subsystems; reactions are grouped by the subsystem or pathway that their identifiers have in BiGG, VMH, KEGG or MetaCyc, so a group may be only a fragment of its pathway.

1. N-Acetylneuraminate pyruvate-lyase (ACNPLYS), EC 2.5.1.56
   N-Acetyl-D-mannosamine + H2O + Phosphoenolpyruvate ⇌ N-Acetylneuraminate + Phosphate  (cytosol)
   Rhea 19273, 19274; KEGG R01804; MetaNetX MNXR95297

2. Murein polymerizing transglycosylase (MPTG)
   2 Undecaprenyl-diphospho-N-acetylmuramoyl-(N-acetylglucosamine)-L-ala-D-glu-meso-2,6-diaminopimeloyl-D-ala-D-ala [cytosol] → 2 H+ [cytosol] + Two linked disacharide pentapeptide murein units (uncrosslinked, middle of chain) [periplasm] + 2 Undecaprenyl diphosphate [cytosol]
   Genes: k141_4_17 or k141_52_138 or k141_52_143 or k141_74_171 or (k141_4_17 and k141_52_138) or (k141_52_138 and k141_74_171)
   MetaNetX MNXR143249

3. Murein crosslinking transpeptidase 1A:(A2pm->D-ala) (periplasm) (MCTP1App)
   Two linked disacharide pentapeptide murein units (uncrosslinked, middle of chain) → D-Alanine + Two disacharide linked murein units, pentapeptide crosslinked tetrapeptide (A2pm->D-ala) (middle of chain)  (periplasm)
   Genes: k141_4_17 or k141_52_143 or k141_74_171 or k141_74_49 or (k141_4_17 and k141_74_49)
   MetaNetX MNXR101426

4. Murein L,D-carboxypeptidase (murein5px4p) (periplasm) (MLDCP1App), EC 3.4.17.13
   H2O + Two disacharide linked murein units, pentapeptide crosslinked tetrapeptide (A2pm->D-ala) (middle of chain) → D-Alanyl-D-alanine + Two disacharide linked murein units, tripeptide crosslinked tetrapeptide (A2pm->D-ala) (middle of chain)  (periplasm)
   MetaNetX MNXR143237

5. Murein crosslinking transpeptidase 1B:(A2pm->A2pm) (periplasm) (MCTP1Bpp)
   Two linked disacharide pentapeptide murein units (uncrosslinked, middle of chain) → D-Alanyl-D-alanine + Two disacharide linked murein units, pentapeptide corsslinked tripeptide (A2pm->A2pm) (middle of chain)  (periplasm)
   Genes: k141_4_17 or k141_74_171 or k141_74_49
   MetaNetX MNXR143204

6. Murein L,D-carboxypeptidase (murein5px3p) (periplasm) (MLDCP3App), EC 3.4.17.13
   H2O + Two disacharide linked murein units, pentapeptide corsslinked tripeptide (A2pm->A2pm) (middle of chain) → D-Alanyl-D-alanine + Two disacharide linked murein units, tripeptide crosslinked tripeptide (A2pm->A2pm) (middle of chain)  (periplasm)
   MetaNetX MNXR143241

7. Murein D,D-carboxypeptidase (murein5p5p) (periplasm) (MDDCP3pp), EC 3.4.16.4
   H2O + Two linked disacharide pentapeptide murein units (uncrosslinked, middle of chain) → D-Alanine + Two linked disacharide pentapeptide and tetrapeptide murein units (uncrosslinked, middle of chain)  (periplasm)
   MetaNetX MNXR101431

8. Murein D,D-carboxypeptidase (murein5p4p) (periplasm) (MDDCP4pp), EC 3.4.16.4
   H2O + Two linked disacharide pentapeptide and tetrapeptide murein units (uncrosslinked, middle of chain) → D-Alanine + Two linked disacharide tetrapeptide murein units (uncrosslinked, middle of chain)  (periplasm)
   MetaNetX MNXR143208

9. Murein L,D-carboxypeptidase (murein5p5p) (periplasm) (MLDCP2App), EC 3.4.17.13
   H2O + Two linked disacharide pentapeptide murein units (uncrosslinked, middle of chain) → D-Alanyl-D-alanine + Two linked disacharide pentapeptide and tripeptide murein units (uncrosslinked, middle of chain)  (periplasm)
   MetaNetX MNXR143239

10. Murein D,D-carboxypeptidase (murein5p3p) (periplasm) (MDDCP5pp), EC 3.4.16.4
   H2O + Two linked disacharide pentapeptide and tripeptide murein units (uncrosslinked, middle of chain) → D-Alanine + Two linked disacharide tetrapeptide and tripeptide murein units (uncrosslinked, middle of chain)  (periplasm)
   MetaNetX MNXR143209

11. Murein L,D-carboxypeptidase (murein4p3p) (periplasm) (MLDCP2Bpp), EC 3.4.17.13
   H2O + Two linked disacharide tetrapeptide and tripeptide murein units (uncrosslinked, middle of chain) → D-Alanine + Two linked disacharide tripeptide murein units (uncrosslinked, middle of chain)  (periplasm)
   MetaNetX MNXR143240

Genes: k141_4_17, k141_52_143, k141_74_171, k141_74_49, k141_52_138